Fatty acid elongation (even-chain) in Homo sapiens
Subsystem of blankName (saracardoso/Metabolic_Models), a genome-scale metabolic model of Homo sapiens. It holds 20 reactions and 15 genes.

- H+ + malonyl-CoA + palmitoyl-CoA => 3-oxooctadecanoyl-CoA + CO2 + CoA in the cytosol. MAR02190 (EC 2.3.1.199), encoded by ELOVL5 or ELOVL1 or ELOVL4 or ELOVL3 or ELOVL7 or ELOVL6 or ELOVL2. PMID 16564093, 19505953, 17583696, 12032166, 11567032. Closed in the default model.
- 3-oxooctadecanoyl-CoA + H+ + NADPH => 3-hydroxyoctadecanoyl-CoA + NADP+ in the cytosol. MAR02191 (EC 1.1.1.330), encoded by HSD17B12. PMID 10479480, 12482854. Closed in the default model.
- 3-hydroxyoctadecanoyl-CoA => (2E)-octadecenoyl-CoA + H2O in the cytosol. MAR02193 (EC 4.2.1.134), encoded by HACD3 or HIGD2A or HACD1 or HACD4 or HACD2. PMID 16564093, 4379659. Closed in the default model.
- (2E)-octadecenoyl-CoA + H+ + NADPH => NADP+ + stearoyl-CoA in the cytosol. MAR02194 (EC 1.3.1.93), encoded by TECR or TECRL. PMID 12482854, 10479480.
- H+ + malonyl-CoA + stearoyl-CoA => 3-oxoeicosanoyl-CoA + CO2 + CoA in the cytosol. MAR02201 (EC 2.3.1.199), encoded by ELOVL5 or ELOVL1 or ELOVL4 or ELOVL3 or ELOVL7 or ELOVL6 or ELOVL2. PMID 10479480.
- 3-oxoeicosanoyl-CoA + H+ + NADPH => 3-hydroxyeicosanoyl-CoA + NADP+ in the cytosol. MAR02202 (EC 1.1.1.330), encoded by HSD17B12. PMID 10479480.
- 3-hydroxyeicosanoyl-CoA => (2E)-eicosenoyl-CoA + H2O in the cytosol. MAR02203 (EC 4.2.1.134), encoded by HACD3 or HIGD2A or HACD1 or HACD4 or HACD2. PMID 10479480.
- (2E)-eicosenoyl-CoA + H+ + NADPH => eicosanoyl-CoA + NADP+ in the cytosol. MAR02204 (EC 1.3.1.93), encoded by TECR or TECRL. PMID 10479480.
- eicosanoyl-CoA + H+ + malonyl-CoA => 3-oxodocosanoyl-CoA + CO2 + CoA in the cytosol. MAR02205 (EC 2.3.1.199), encoded by ELOVL5 or ELOVL1 or ELOVL4 or ELOVL3 or ELOVL7 or ELOVL6 or ELOVL2. PMID 10479480, 19826053.
- 3-oxodocosanoyl-CoA + H+ + NADPH => 3-hydroxydocosanoyl-CoA + NADP+ in the cytosol. MAR02208 (EC 1.1.1.330), encoded by HSD17B12. PMID 10479480.
- 3-hydroxydocosanoyl-CoA => (2E)-docosenoyl-CoA + H2O in the cytosol. MAR02209 (EC 4.2.1.134), encoded by HACD3 or HIGD2A or HACD1 or HACD4 or HACD2. PMID 10479480.
- (2E)-docosenoyl-CoA + H+ + NADPH => docosanoyl-CoA + NADP+ in the cytosol. MAR02210 (EC 1.3.1.93), encoded by TECR or TECRL. PMID 10479480.
- docosanoyl-CoA + H+ + malonyl-CoA => 3-oxotetracosanoyl-CoA + CO2 + CoA in the cytosol. MAR02211 (EC 2.3.1.199), encoded by ELOVL5 or ELOVL1 or ELOVL4 or ELOVL3 or ELOVL7 or ELOVL6 or ELOVL2. PMID 10479480.
- 3-oxotetracosanoyl-CoA + H+ + NADPH => 3-hydroxytetracosanoyl-CoA + NADP+ in the cytosol. MAR02212 (EC 1.1.1.330), encoded by HSD17B12. PMID 10479480.
- 3-hydroxytetracosanoyl-CoA => (2E)-tetracosenoyl-CoA + H2O in the cytosol. MAR02213 (EC 4.2.1.134), encoded by HACD3 or HIGD2A or HACD1 or HACD4 or HACD2. PMID 10479480.
- (2E)-tetracosenoyl-CoA + H+ + NADPH => NADP+ + tetracosanoyl-CoA in the cytosol. MAR02214 (EC 1.3.1.93), encoded by TECR or TECRL. PMID 10479480.
- H+ + malonyl-CoA + tetracosanoyl-CoA => 3-oxohexacosanoyl-CoA + CO2 + CoA in the cytosol. MAR02215 (EC 2.3.1.199), encoded by ELOVL5 or ELOVL1 or ELOVL4 or ELOVL3 or ELOVL7 or ELOVL6 or ELOVL2. PMID 18728184, 16036915.
- 3-oxohexacosanoyl-CoA + H+ + NADPH => 3-hydroxyhexacosanoyl-CoA + NADP+ in the cytosol. MAR02217 (EC 1.1.1.330), encoded by HSD17B12.
- 3-hydroxyhexacosanoyl-CoA => (2E)-hexacosenoyl-CoA + H2O in the cytosol. MAR02218 (EC 4.2.1.134), encoded by HACD3 or HIGD2A or HACD1 or HACD4 or HACD2.
- (2E)-hexacosenoyl-CoA + H+ + NADPH => hexacosanoyl-CoA + NADP+ in the cytosol. MAR02219 (EC 1.3.1.93), encoded by TECR or TECRL.